# Purine metabolism - Helicobacter pylori Cuz20
KEGG pathway hpu00230
Organism: Helicobacter pylori Cuz20 (Prokaryotes > Bacteria > Campylobacterota > Helicobacter)
Projected from a reference pathway through KEGG orthologs, so not all of it need apply to this organism.
Class: Metabolism > Nucleotide metabolism

Guanine ribonucleotide biosynthesis, IMP => GDP,GTP (module M00050, complete in this genome):
(1) IMP => Xanthosine 5'-phosphate. IMP + NAD+ + H2O <=> Xanthosine 5'-phosphate + NADH + H+ (R01130, EC 1.1.1.205). Catalysed by IMP dehydrogenase: HPCU_04390.
(2) Xanthosine 5'-phosphate => GMP. ATP + Xanthosine 5'-phosphate + Ammonia <=> AMP + Diphosphate + GMP (R01230, EC 6.3.5.2). Catalysed by GMP synthase (glutamine-hydrolysing): guaA (HPCU_05295). Alternatively: ATP + Xanthosine 5'-phosphate + L-Glutamine + H2O <=> AMP + Diphosphate + GMP + L-Glutamate (R01231, EC 6.3.5.2). Catalysed by GMP synthase (glutamine-hydrolysing): guaA.
(3) GMP <=> GDP. ATP + GMP <=> ADP + GDP (R00332, EC 2.7.4.8). Catalysed by guanylate kinase: gmk (HPCU_01930).
(4) GDP <=> GTP. ATP + GDP <=> ADP + GTP (R00330, EC 2.7.4.6). Catalysed by nucleoside-diphosphate kinase: ndk (HPCU_01120).

Adenine ribonucleotide biosynthesis, IMP => ADP,ATP (module M00049, complete in this genome):
(1) IMP => N6-(1,2-Dicarboxyethyl)-AMP. GTP + IMP + L-Aspartate <=> GDP + Orthophosphate + N6-(1,2-Dicarboxyethyl)-AMP (R01135, EC 6.3.4.4). Catalysed by adenylosuccinate synthase: HPCU_01600.
(2) N6-(1,2-Dicarboxyethyl)-AMP => AMP. N6-(1,2-Dicarboxyethyl)-AMP <=> Fumarate + AMP (R01083, EC 4.3.2.2). Catalysed by adenylosuccinate lyase: HPCU_05635.
(3) AMP <=> ADP. ATP + AMP <=> 2 ADP (R00127, EC 2.7.4.3). Catalysed by adenylate kinase: adk (HPCU_03365).
(4) ADP <=> ATP. ATP + NDP <=> ADP + Nucleoside triphosphate (R00331, EC 2.7.4.6). Catalysed by nucleoside-diphosphate kinase: ndk.

Deoxyribonucleotide biosynthesis, ADP/GDP/CDP/UDP => dATP/dGTP/dCTP/dUTP (module M00053, complete in this genome):
(1) ADP => dADP. dADP + Thioredoxin disulfide + H2O <=> Thioredoxin + ADP (R02017, EC 1.17.4.1). Catalysed by ribonucleoside-diphosphate reductase alpha chain: HPCU_03655; ribonucleoside-diphosphate reductase beta chain: nrdF (HPCU_05520).
(2) dADP <=> dATP. ATP + dADP <=> ADP + dATP (R01137, EC 2.7.4.6). Catalysed by nucleoside-diphosphate kinase: ndk.
(3) New starting compound: GDP => dGDP. dGDP + Thioredoxin disulfide + H2O <=> GDP + Thioredoxin (R02019, EC 1.17.4.1). Catalysed by ribonucleoside-diphosphate reductase alpha chain: HPCU_03655; ribonucleoside-diphosphate reductase beta chain: nrdF.
(4) dGDP <=> dGTP. ATP + dGDP <=> ADP + dGTP (R01857, EC 2.7.4.6). Catalysed by nucleoside-diphosphate kinase: ndk.
(5) New starting compound: CDP => dCDP. dCDP + Thioredoxin disulfide + H2O <=> Thioredoxin + CDP (R02024, EC 1.17.4.1). Catalysed by ribonucleoside-diphosphate reductase alpha chain: HPCU_03655; ribonucleoside-diphosphate reductase beta chain: nrdF.
(6) dCDP => dCTP. ATP + dCDP <=> ADP + dCTP (R02326, EC 2.7.4.6). Catalysed by nucleoside-diphosphate kinase: ndk.
(7) New starting compound: UDP => dUDP. dUDP + Thioredoxin disulfide + H2O <=> Thioredoxin + UDP (R02018, EC 1.17.4.1). Catalysed by ribonucleoside-diphosphate reductase alpha chain: HPCU_03655; ribonucleoside-diphosphate reductase beta chain: nrdF.
(8) dUDP => dUTP. ATP + dUDP <=> ADP + dUTP (R02331, EC 2.7.4.6). Catalysed by nucleoside-diphosphate kinase: ndk.

Guanine ribonucleotide degradation, GMP => Urate (module M00959, partly present):
(1) GMP => Guanosine. GMP + H2O <=> Guanosine + Orthophosphate (R01227, EC 3.1.3.5). Catalysed by 5'/3'-nucleotidase: surE (HPCU_04885).
(2) Guanosine <=> Guanine. Guanosine + Orthophosphate <=> Guanine + alpha-D-Ribose 1-phosphate (R02147, EC 2.4.2.1). Catalysed by purine-nucleoside phosphorylase: HPCU_05995.
(3) Guanine => Xanthine. Reaction R01676. No gene is listed for this step.
(4) Xanthine => Urate. Reaction R02103 or R02107. No gene is listed for this step.

Further reactions:
* 5-Phosphoribosylamine => 5'-Phosphoribosylglycinamide. ATP + 5-Phosphoribosylamine + Glycine <=> ADP + Orthophosphate + 5'-Phosphoribosylglycinamide (R04144, EC 6.3.4.13). Catalysed by phosphoribosylamine---glycine ligase: HPCU_06200.
* 1-(5'-Phosphoribosyl)-5-amino-4-(N-succinocarboxamide)-imidazole <=> 1-(5'-Phosphoribosyl)-5-amino-4-imidazolecarboxamide. 1-(5'-Phosphoribosyl)-5-amino-4-(N-succinocarboxamide)-imidazole <=> Fumarate + 1-(5'-Phosphoribosyl)-5-amino-4-imidazolecarboxamide (R04559, EC 4.3.2.2). Catalysed by adenylosuccinate lyase: HPCU_05635.
* IMP => Inosine. IMP + H2O <=> Inosine + Orthophosphate (R01126, EC 3.1.3.5). Catalysed by 5'/3'-nucleotidase: surE.
* AMP => Adenosine. AMP + H2O <=> Adenosine + Orthophosphate (R00183, EC 3.1.3.5). Catalysed by 5'/3'-nucleotidase: surE.
* Inosine <=> Hypoxanthine. Inosine + Orthophosphate <=> Hypoxanthine + alpha-D-Ribose 1-phosphate (R01863, EC 2.4.2.1). Catalysed by purine-nucleoside phosphorylase: HPCU_05995.
* D-Ribose 5-phosphate => 5-Phospho-alpha-D-ribose 1-diphosphate. ATP + D-Ribose 5-phosphate <=> AMP + 5-Phospho-alpha-D-ribose 1-diphosphate (R01049, EC 2.7.6.1). Catalysed by ribose-phosphate pyrophosphokinase: HPCU_03955.
* 1-(5'-Phosphoribosyl)-5-amino-4-imidazolecarboxamide <=> 5-Amino-4-imidazolecarboxyamide. 1-(5'-Phosphoribosyl)-5-amino-4-imidazolecarboxamide + Diphosphate <=> 5-Amino-4-imidazolecarboxyamide + 5-Phospho-alpha-D-ribose 1-diphosphate (R04378, EC 2.4.2.7). Catalysed by adenine phosphoribosyltransferase: HPCU_03125.
* Adenine <=> Deoxyadenosine. Deoxyadenosine + Orthophosphate <=> Adenine + 2-Deoxy-D-ribose 1-phosphate (R02557, EC 2.4.2.1). Catalysed by purine-nucleoside phosphorylase: HPCU_05995.
* dAMP <=> dADP. ATP + dAMP <=> ADP + dADP (R01547, EC 2.7.4.3). Catalysed by adenylate kinase: adk.
* dAMP <=> Deoxyadenosine. dAMP + H2O <=> Deoxyadenosine + Orthophosphate (R02088, EC 3.1.3.5). Catalysed by 5'/3'-nucleotidase: surE.
* Deoxyinosine <=> Hypoxanthine. Deoxyinosine + Orthophosphate <=> Hypoxanthine + 2-Deoxy-D-ribose 1-phosphate (R02748, EC 2.4.2.1). Catalysed by purine-nucleoside phosphorylase: HPCU_05995.
* AMP <=> Adenine. AMP + Diphosphate <=> Adenine + 5-Phospho-alpha-D-ribose 1-diphosphate (R00190, EC 2.4.2.7). Catalysed by adenine phosphoribosyltransferase: HPCU_03125.
* Adenosine <=> Adenine. Adenosine + Orthophosphate <=> Adenine + alpha-D-Ribose 1-phosphate (R01561, EC 2.4.2.1). Catalysed by purine-nucleoside phosphorylase: HPCU_05995.
* Xanthine => Xanthosine 5'-phosphate. Xanthosine 5'-phosphate + Diphosphate <=> Xanthine + 5-Phospho-alpha-D-ribose 1-diphosphate (R02142, EC 2.4.2.22). Catalysed by xanthine phosphoribosyltransferase: HPCU_03920.
* Xanthosine 5'-phosphate => Xanthosine. Xanthosine 5'-phosphate + H2O <=> Xanthosine + Orthophosphate (R02719, EC 3.1.3.5). Catalysed by 5'/3'-nucleotidase: surE.
* Xanthosine <=> Xanthine. Xanthosine + Orthophosphate <=> Xanthine + alpha-D-Ribose 1-phosphate (R02297, EC 2.4.2.1). Catalysed by purine-nucleoside phosphorylase: HPCU_05995.
* Urea => HCO3- + Ammonia. Urea + 2 H2O <=> HCO3- + 2 Ammonia (R13420, EC 3.5.1.5). Catalysed by urease subunit alpha: ureB (HPCU_00330); urease subunit gamma/beta: HPCU_00335.
* ADP => P1,P4-Bis(5'-adenosyl)tetraphosphate. ADP + ATP <=> Orthophosphate + P1,P4-Bis(5'-adenosyl)tetraphosphate (R00126, EC 2.7.7.53). Catalysed by ATP adenylyltransferase: HPCU_03950.
* GMP => IMP. IMP + Ammonia + NADP+ <=> GMP + NADPH + H+ (R01134, EC 1.7.1.7). Catalysed by GMP reductase: HPCU_04550.
* Guanine => GMP. GMP + Diphosphate <=> Guanine + 5-Phospho-alpha-D-ribose 1-diphosphate (R01229, EC 2.4.2.22). Catalysed by xanthine phosphoribosyltransferase: HPCU_03920.
* dGMP <=> Deoxyguanosine. dGMP + H2O <=> Deoxyguanosine + Orthophosphate (R01968, EC 3.1.3.5). Catalysed by 5'/3'-nucleotidase: surE.
* dGMP <=> dGDP. ATP + dGMP <=> ADP + dGDP (R02090, EC 2.7.4.8). Catalysed by guanylate kinase: gmk.
* N6-Succino-2-amino-2'-deoxyadenylate => dZMP. N6-Succino-2-amino-2'-deoxyadenylate <=> dZMP + Fumarate (R12851, EC 4.3.2.2). Catalysed by adenylosuccinate lyase: HPCU_05635.
* dZMP => dZDP. dZMP + ATP <=> dZDP + ADP (R12852, EC 2.7.4.8). Catalysed by guanylate kinase: gmk.
* dZDP => dZTP. dZDP + ATP <=> dZTP + ADP (R12853, EC 2.7.4.6). Catalysed by nucleoside-diphosphate kinase: ndk.
* Deoxyguanosine <=> Guanine. Deoxyguanosine + Orthophosphate <=> Guanine + 2-Deoxy-D-ribose 1-phosphate (R01969, EC 2.4.2.1). Catalysed by purine-nucleoside phosphorylase: HPCU_05995.
* GTP => Guanosine 3'-diphosphate 5'-triphosphate. ATP + GTP <=> AMP + Guanosine 3'-diphosphate 5'-triphosphate (R00429, EC 2.7.6.5). Catalysed by GTP diphosphokinase / guanosine-3',5'-bis(diphosphate) 3'-diphosphatase: HPCU_04120.
* Guanosine 3'-diphosphate 5'-triphosphate <=> Guanosine 3',5'-bis(diphosphate). Guanosine 3'-diphosphate 5'-triphosphate + H2O <=> Guanosine 3',5'-bis(diphosphate) + Orthophosphate (R03409, EC 3.6.1.11, 3.6.1.40). Catalysed by exopolyphosphatase / guanosine-5'-triphosphate,3'-diphosphate pyrophosphatase: HPCU_01720.
* Guanosine 3',5'-bis(diphosphate) <=> GDP. Guanosine 3',5'-bis(diphosphate) + H2O <=> GDP + Diphosphate (R00336, EC 3.1.7.2). Catalysed by GTP diphosphokinase / guanosine-3',5'-bis(diphosphate) 3'-diphosphatase: HPCU_04120.
* IDP <=> ITP. ATP + IDP <=> ADP + ITP (R00722, EC 2.7.4.6). Catalysed by nucleoside-diphosphate kinase: ndk.
* alpha-D-Ribose 1-phosphate <=> D-Ribose 5-phosphate (R01057, EC 5.4.2.2, 5.4.2.7). Catalysed by phosphopentomutase: HPCU_06000; phosphomannomutase / phosphoglucomutase: HPCU_06515.
* dIDP <=> dITP. ATP + dIDP <=> ADP + dITP (R03530, EC 2.7.4.6). Catalysed by nucleoside-diphosphate kinase: ndk.
* 2',3'-Cyclic AMP => 3'-AMP. 2',3'-Cyclic AMP + H2O <=> 3'-AMP (R03537, EC 3.1.4.16). Catalysed by 2',3'-cyclic-nucleotide 2'-phosphodiesterase / 3'-nucleotidase: HPCU_00490.
* 3'-AMP => Adenosine. 3'-AMP + H2O <=> Adenosine + Orthophosphate (R01562, EC 3.1.3.6). Catalysed by 2',3'-cyclic-nucleotide 2'-phosphodiesterase / 3'-nucleotidase: HPCU_00490; 5'/3'-nucleotidase: surE.
* 2',3'-Cyclic GMP => Guanosine 3'-phosphate. 2',3'-Cyclic GMP + H2O <=> Guanosine 3'-phosphate (R05135, EC 3.1.4.16). Catalysed by 2',3'-cyclic-nucleotide 2'-phosphodiesterase / 3'-nucleotidase: HPCU_00490.
* Guanosine 3'-phosphate => Guanosine. Guanosine 3'-phosphate + H2O <=> Guanosine + Orthophosphate (R02148, EC 3.1.3.6). Catalysed by 2',3'-cyclic-nucleotide 2'-phosphodiesterase / 3'-nucleotidase: HPCU_00490; 5'/3'-nucleotidase: surE.
* Adenylyl sulfate => P1,P4-Bis(5'-adenosyl)tetraphosphate. Adenylyl sulfate + ATP <=> Sulfate + P1,P4-Bis(5'-adenosyl)tetraphosphate (R01618, EC 2.7.7.53). Catalysed by ATP adenylyltransferase: HPCU_03950.

Modules complete in this genome:
* Adenine ribonucleotide biosynthesis, IMP => ADP,ATP (M00049)
* Guanine ribonucleotide biosynthesis, IMP => GDP,GTP (M00050)
* Deoxyribonucleotide biosynthesis, ADP/GDP/CDP/UDP => dATP/dGTP/dCTP/dUTP (M00053)
* PRPP biosynthesis, ribose-5P => PRPP (M00005)
